Biotin metabolism in Pseudomonas putida S16
Subsystem of Path2Models BMID000000140458, a genome-scale metabolic model of Pseudomonas putida S16. It holds 16 reactions and 19 genes.
The model assigns no subsystems; reactions are grouped by the KEGG pathway of their KEGG reaction, so a group may be only a fragment of its pathway. Arrows are two-way because the pipeline did not curate directions.

1. Biotinyl-5'-AMP:apo-[carboxylase] ligase (AMP-forming) (MNXR48741_i), EC 6.3.4.10, 6.3.4.11, 6.3.4.15, 6.3.4.9
   H(+) + AMP + Holo-[carboxylase] ⇌ biotinyl-5'-AMP + Apo-[carboxylase]  (intracellular)
   Genes: PPS_0433

2. biotin:CoA ligase (AMP-forming) (MNXR934_i), EC 6.2.1.11, 6.3.4.10, 6.3.4.11, 6.3.4.15, 6.3.4.9
   H(+) + ATP + biotin ⇌ diphosphate(3-) + biotinyl-5'-AMP  (intracellular)
   Genes: PPS_0433

3. 6-Carboxyhyxanoate:CoA ligase (AMP-forming) (MNXR1141_i), EC 6.2.1.14
   diphosphate(3-) + AMP + pimeloyl-CoA(5-) ⇌ CoA + pimelate(2-) + ATP  (intracellular)

4. 7,8-Diaminononanoate:carbon-dioxide cyclo-ligase (MNXR1455_i), EC 6.3.3.3
   3 H(+) + dethiobiotin(1-) + ADP + phosphate ⇌ 7,8-diaminononanoate cation + CO(2) + ATP  (intracellular)
   Genes: PPS_0362 or MetaCyc_GH0R_358_MONOMER

5. 6-Carboxyhexanoyl-CoA:L-alanine C-carboxyhexanoyltransferase (decarboxylating) (MNXR733_i), EC 2.3.1.47
   H(+) + L-alanine zwitterion + pimeloyl-CoA(5-) ⇌ 8-amino-7-oxononanoic acid zwitterion + CoA + CO(2)  (intracellular)
   Genes: PPS_0359 or MetaCyc_GH0R_355_MONOMER

6. S-Adenosyl-L-methionine:8-amino-7-oxononanoate aminotransferase (MNXR700_i), EC 2.6.1.62
   8-amino-7-oxononanoic acid zwitterion + S-adenosyl-L-methionine ⇌ 7,8-diaminononanoate cation + S-adenosyl-4-methylthio-2-oxobutanoate  (intracellular)
   Genes: PPS_4828 or MetaCyc_GH0R_4768_MONOMER

7. RXN-11484.c (MNXR61376_i), EC 2.3.1.47
   8-amino-7-oxononanoic acid zwitterion + CO(2) + holo-[acyl-carrier protein] ⇌ Pimelyl-[acyl-carrier protein] + L-alanine zwitterion  (intracellular)
   Genes: PPS_0359

8. pimelyl-[acyl-carrier protein] methyl ester hydrolase (MNXR9407_i), EC 3.1.1.85
   Pimelyl-[acyl-carrier protein] + methanol ⇌ Pimelyl-[acyl-carrier protein] methyl ester + H2O  (intracellular)
   Genes: PPS_0360

9. glutaryl-[acp]-methyl-ester:malonyl-[acyl-carrier protein] C-acyltransferase (decarboxylating) (MNXR61371_i), EC 2.3.1.179, 2.3.1.41
   CO(2) + holo-[acyl-carrier protein] + 3-Ketopimeloyl-[acp] methyl ester ⇌ carboxyacetyl-[acyl-carrier protein] + Glutaryl-[acp] methyl ester  (intracellular)
   Genes: PPS_3574 or PPS_1549

10. S-adenosyl-L-methionine:malonyl-CoA O-methyltransferase (MNXR61181_i), EC 2.1.1.197
   H(+) + S-adenosyl-L-homocysteine + Malonyl-[acp] methyl ester ⇌ S-adenosyl-L-methionine + carboxyacetyl-[acyl-carrier protein]  (intracellular)
   Genes: PPS_0361

11. dethiobiotin:sulfur sulfurtransferase (MNXR59220_i), EC 2.8.1.6
   2 H(+) + dethiobiotin(1-) + 2 S-adenosyl-L-methionine + 2 e(-) + a sulfur acceptor ⇌ biotin + 2 5'-deoxyadenosine + 2 L-methionine zwitterion  (intracellular)
   Genes: PPS_0358

12. malonyl-[acyl-carrier protein]-methyl-ester:malonyl-[acyl-carrier protein] C-acyltransferase (MNXR61367_i), EC 2.3.1.179, 2.3.1.41
   CO(2) + holo-[acyl-carrier protein] + 3-Ketoglutaryl-[acp] methyl ester ⇌ carboxyacetyl-[acyl-carrier protein] + Malonyl-[acp] methyl ester  (intracellular)
   Genes: PPS_3574 or PPS_1549

13. 3-hydroxyglutaryl-[acp]-methyl-ester:NADP+ oxidoreductase (MNXR61368_i), EC 1.1.1.100
   H(+) + NADPH + 3-Ketoglutaryl-[acp] methyl ester ⇌ NADP(+) + 3-Hydroxyglutaryl-[acp] methyl ester  (intracellular)
   Genes: PPS_0580 or PPS_1490 or PPS_1547 or PPS_2072 or PPS_3387 or PPS_3388

14. 3-hydroxyglutaryl-[acp]-methyl-ester hydro-lyase (MNXR61369_i), EC 4.2.1.59
   H2O + Enoylglutaryl-[acp] methyl ester ⇌ 3-Hydroxyglutaryl-[acp] methyl ester  (intracellular)
   Genes: PPS_1197

15. 3-hydroxypimeloyl-[acp]-methyl-ester:NADP+ oxidoreductase (MNXR61372_i), EC 1.1.1.100
   H(+) + NADPH + 3-Ketopimeloyl-[acp] methyl ester ⇌ NADP(+) + 3-Hydroxypimeloyl-[acp] methyl ester  (intracellular)
   Genes: PPS_0580 or PPS_1490 or PPS_1547 or PPS_2072 or PPS_3387 or PPS_3388

16. 3-hydroxypimeloyl-[acp]-methyl-ester hydro-lyase (MNXR61373_i), EC 4.2.1.59
   H2O + Enoylpimeloyl-[acp] methyl ester ⇌ 3-Hydroxypimeloyl-[acp] methyl ester  (intracellular)
   Genes: PPS_1197